One subsystem of filtered-Reactions.tbl (DriesClose/Validation-PaRMMoSaHN), a genome-scale metabolic model of an organism or community that the file does not name: 5 reactions and 2 genes.

reaction | equation | compartment | EC | gene rule | PMID
murein D,D-carboxypeptidase (murein5p5p) (periplasm) | H2O + two linked disacharide pentapeptide murein units (uncrosslinked, middle of chain) <=> D-Alanine + two linked disacharide pentapeptide and tetrapeptide murein units (uncrosslinked, middle of chain) | cytosol | 3.4.16.4 | NOEMGP_04665 or NOEMGP_09545 | -
murein D,D-carboxypeptidase (murein5px4p) (periplasm) | D-Alanine + two disacharide linked murein units, tetrapeptide corsslinked tetrapeptide (A2pm->D-ala) (middle of chain) => H2O + two disacharide linked murein units, pentapeptide crosslinked tetrapeptide (A2pm->D-ala) (middle of chain) | cytosol | 3.4.16.4 | NOEMGP_04665 or NOEMGP_09545 | -
murein D,D-carboxypeptidase (murein5px4px4p) (periplasm) | D-Alanine + three disacharide linked murein units (tetrapeptide crosslinked tetrapeptide (A2pm->D-ala) & tetrapeptide corsslinked tetrapeptide (A2pm->D-ala)) (middle of chain) => H2O + three disacharide linked murein units (pentapeptide crosslinked tetrapeptide (A2pm->D-ala) tetrapeptide corsslinked tetrapeptide (A2pm->D-ala)) (middle of chain) | cytosol | 3.4.16.4 | NOEMGP_04665 or NOEMGP_09545 | -
murein D,D-carboxypeptidase (murein5p4p) (periplasm) | H2O + two linked disacharide pentapeptide and tetrapeptide murein units (uncrosslinked, middle of chain) <=> D-Alanine + two linked disacharide tetrapeptide murein units (uncrosslinked, middle of chain) | cytosol | 3.4.16.4 | NOEMGP_04665 or NOEMGP_09545 | -
murein D,D-carboxypeptidase (murein5p3p) (periplasm) | H2O + two linked disacharide pentapeptide and tripeptide murein units (uncrosslinked, middle of chain) <=> D-Alanine + two linked disacharide tetrapeptide and tripeptide murein units (uncrosslinked, middle of chain) | cytosol | 3.4.16.4 | NOEMGP_04665 or NOEMGP_09545 | -

Subsystem: peptidoglycan maturation (meso-diaminopimelate containing)